Organism: Bos taurus
Category: Metabolic

Steps:
1. NADH + Dihydroxyacetone phosphate + Hydrogen Ion => NAD + Glycerol 3-phosphate; catalysed by Glycerol-3-phosphate dehydrogenase [NAD(+)], cytoplasmic (GPD1)
2. Glycerol 3-phosphate + Stearidonoyl-CoA => Coenzyme A + LPA(18:4(6Z,9Z,12Z,15Z)/0:0); catalysed by Dihydroxyacetone phosphate acyltransferase (GNPAT)
3. Transport: LPA(18:4(6Z,9Z,12Z,15Z)/0:0) [Mitochondrial Outer Membrane] => LPA(18:4(6Z,9Z,12Z,15Z)/0:0) [Endoplasmic Reticulum Membrane]
4. Gondoyl-CoA + LPA(18:4(6Z,9Z,12Z,15Z)/0:0) => Coenzyme A + PA(18:4(6Z,9Z,12Z,15Z)/20:1(11Z)); catalysed by 1-acyl-sn-glycerol-3-phosphate acyltransferase alpha (AGPAT1)
5. Water + PA(18:4(6Z,9Z,12Z,15Z)/20:1(11Z)) => DG(18:4(6Z,9Z,12Z,15Z)/20:1(11Z)/0:0) + Phosphate; catalysed by Lipin 1 (LPIN1)
6. Docosahexaenoyl-CoA + DG(18:4(6Z,9Z,12Z,15Z)/20:1(11Z)/0:0) => Coenzyme A + TG(18:4(6Z,9Z,12Z,15Z)/20:1(11Z)/22:6(4Z,7Z,10Z,13Z,16Z,19Z)); catalysed by Diacylglycerol O-acyltransferase 1 (DGAT1)

Linked pathways:
Glycolysis via Dihydroxyacetone phosphate

Proteins:
Glycerol-3-phosphate dehydrogenase [NAD(+)], cytoplasmic (GPD1, Q5EA88); Dihydroxyacetone phosphate acyltransferase (GNPAT, A4IF87); Lipin 1 (LPIN1, E1BPE8); Diacylglycerol O-acyltransferase 1 (DGAT1, Q8MK44); 1-acyl-sn-glycerol-3-phosphate acyltransferase alpha (AGPAT1, Q95JH2)

Metabolites:
Coenzyme A; DG(18:4(6Z,9Z,12Z,15Z)/20:1(11Z)/0:0); Dihydroxyacetone phosphate; Docosahexaenoyl-CoA; Glycerol 3-phosphate; Gondoyl-CoA; Hydrogen Ion; LPA(18:4(6Z,9Z,12Z,15Z)/0:0); NAD; NADH; PA(18:4(6Z,9Z,12Z,15Z)/20:1(11Z)); Phosphate; Stearidonoyl-CoA; TG(18:4(6Z,9Z,12Z,15Z)/20:1(11Z)/22:6(4Z,7Z,10Z,13Z,16Z,19Z)); Water

Description:
A triglyceride (TG, triacylglycerol, TAG, or triacylglyceride) is an ester derived from glycerol and three fatty acids. Triglycerides are the main constituents of body fat in humans and other animals, as well as vegetable fat. They are also present in the blood to enable the bidirectional transference of adipose fat and blood glucose from the liver, and are a major component of human skin oils (Wikipedia). De novo biosynthesis of triglycerides is also known as the phosphatidic acid pathway, and it is mainly associated with the liver and adipose tissue. All membrane-localized enzymes are coloured dark green in the image. First, dihydroxyacetone phosphate (or glycerone phosphate) from glycolysis is used by the cytosolic enzyme glycerol-3-phosphate dehydrogenase [NAD(+)] to synthesize sn-glycerol 3-phosphate. Second, the mitochondrial outer membrane enzyme glycerol-3-phosphate acyltransferase esterifies an acyl-group to the sn-1 position of sn-glycerol 3-phosphate to form 1-acyl-sn-glycerol 3-phosphate (lysophosphatidic acid or LPA). The next three steps are localized to the endoplasmic reticulum membrane. The enzyme 1-acyl-sn-glycerol-3-phosphate acyltransferase converts LPA into phosphatidic acid (1,2-diacyl-sn-glycerol 3-phosphate) by esterifying an acyl-group to the sn-2 position of the glycerol backbone. Next, magnesium-dependent phosphatidate phosphatase catalyzes the conversion of phosphatidic acid into diacylglycerol. Last, the enzyme diacylglycerol O-acyltransferase synthesizes triacylglycerol from diacylglycerol and a fatty acyl-CoA.

Pathway: De Novo Triacylglycerol Biosynthesis TG(18:4(6Z,9Z,12Z,15Z)/20:1(11Z)/22:6(4Z,7Z,10Z,13Z,16Z,19Z)) (SMP0076059, PW077075)